One subsystem of Path2Models BMID000000141840, a genome-scale metabolic model of Thermofilum pendens (strain Hrk 5): 2 reactions and 2 genes.
The model assigns no subsystems; reactions are grouped by the KEGG pathway of their KEGG reaction, so a group may be only a fragment of its pathway. Arrows are two-way because the pipeline did not curate directions.

1. 1-hydroxymethylnaphthalene:NAD+ oxidoreductase, EC 1.1.1.1
   H(+) + NADH(2-) + 1-naphthaldehyde <=> (1-naphthyl)methanol + NAD(+)  (intracellular)
   Genes: TPEN_RS05190 or TPEN_RS07760
   KEGG R06917

2. (2-naphthyl)methanol:NAD+ oxidoreductase, EC 1.1.1.1, 1.1.1.90
   H(+) + NADH(2-) + 2-naphthaldehyde <=> (2-naphthyl)methanol + NAD(+)  (intracellular)
   Genes: TPEN_RS05190 or TPEN_RS07760
   KEGG R06927

Subsystem: Naphthalene degradation